Reactions with no subsystem in Bacillus anthracis str. 'Ames Ancestor' (part 4 of 5)
Subsystem of Bacillus_anthracis_str._'Ames_Ancestor'_SEED_model (yw595/SEED), a genome-scale metabolic model of Bacillus anthracis str. 'Ames Ancestor'. It holds 713 reactions and 446 genes.

421. 11-methyl-3-oxo-dodecanoyl-ACP:NADP+ oxidoreductase (rxn05397), EC 1.1.1.0
   NADPH + H+ + 11-methyl-3-oxo-dodecanoyl-ACP <-> NADP + 11-methyl-3-hydroxy-dodecanoyl-ACP  (cytosol)
   Genes: (peg.3614) or (peg.3965) or (peg.4202) or (peg.4809)

422. 11-methyl-3-hydroxy-dodecanoyl-ACP hydro-lyase (rxn05398), EC 4.2.1.0
   11-methyl-3-hydroxy-dodecanoyl-ACP <-> H2O + 11-methyl-trans-dodec-2-enoyl-ACP  (cytosol)
   Genes: peg.5401

423. 11-methyl-trans-dodec-2-enoyl-ACP:NAD+ oxidoreductase (A-specific) (rxn05442), EC 1.3.1.0
   NADH + H+ + 11-methyl-trans-dodec-2-enoyl-ACP -> NAD + 11-methyl-dodecanoyl-ACP  (cytosol)
   Genes: peg.1440

424. 11-methyl-dodecanoyl-ACP:malonyl-[acyl-carrier-protein] C-acyltransferase (decarboxylating) (rxn05400), EC 2.3.1.0
   H+ + Malonyl-acyl-carrierprotein- + 11-methyl-dodecanoyl-ACP -> CO2 + ACP + 13-methyl-3-oxo-tetra-decanoyl-ACP  (cytosol)
   Genes: peg.1397 and peg.1398

425. 13-methyl-3-oxo-tetra-decanoyl-ACP:NADP+ oxidoreductase (rxn05401), EC 1.1.1.0
   NADPH + H+ + 13-methyl-3-oxo-tetra-decanoyl-ACP <-> NADP + 13-methyl-3-hydroxy-tetra-decanoyl-ACP  (cytosol)
   Genes: (peg.3614) or (peg.3965) or (peg.4202) or (peg.4809)

426. 13-methyl-3-hydroxy-tetra-decanoyl-ACP hydro-lyase (rxn05402), EC 4.2.1.0
   13-methyl-3-hydroxy-tetra-decanoyl-ACP <-> H2O + 13-methyl-trans-tetra-dec-2-enoyl-ACP  (cytosol)
   Genes: peg.5401

427. 13-methyl-trans-tetra-dec-2-enoyl-ACP:NAD+ oxidoreductase (A-specific) (rxn05443), EC 1.3.1.0
   NADH + H+ + 13-methyl-trans-tetra-dec-2-enoyl-ACP -> NAD + 13-methyl-tetra-decanoyl-ACP  (cytosol)
   Genes: peg.1440

428. 13-methyl-tetra-decanoyl-ACP:malonyl-[acyl-carrier-protein] C-acyltransferase (decarboxylating) (rxn05404), EC 2.3.1.0
   H+ + Malonyl-acyl-carrierprotein- + 13-methyl-tetra-decanoyl-ACP -> CO2 + ACP + 15-methyl-3-oxo-hexa-decanoyl-ACP  (cytosol)
   Genes: peg.1397 and peg.1398

429. 15-methyl-3-oxo-hexa-decanoyl-ACP:NADP+ oxidoreductase (rxn05405), EC 1.1.1.0
   NADPH + H+ + 15-methyl-3-oxo-hexa-decanoyl-ACP <-> NADP + 15-methyl-3-hydroxy-hexa-decanoyl-ACP  (cytosol)
   Genes: (peg.3614) or (peg.3965) or (peg.4202) or (peg.4809)

430. 15-methyl-3-hydroxy-hexa-decanoyl-ACP hydro-lyase (rxn05406), EC 4.2.1.0
   15-methyl-3-hydroxy-hexa-decanoyl-ACP <-> H2O + 15-methyl-trans-hexa-dec-2-enoyl-ACP  (cytosol)
   Genes: peg.5401

431. 15-methyl-trans-hexa-dec-2-enoyl-ACP:NAD+ oxidoreductase (A-specific) (rxn05444), EC 1.3.1.0
   NADH + H+ + 15-methyl-trans-hexa-dec-2-enoyl-ACP -> NAD + 15-methyl-hexa-decanoyl-ACP  (cytosol)
   Genes: peg.1440

432. 4-methyl-3-oxo-pentanoyl-ACP:NADP+ oxidoreductase (rxn05410), EC 1.1.1.0
   NADPH + H+ + 4-methyl-3-oxo-pentanoyl-ACP <-> NADP + 4-methyl-3-hydroxy-pentanoyl-ACP  (cytosol)
   Genes: (peg.3614) or (peg.3965) or (peg.4202) or (peg.4809)

433. 4-methyl-3-hydroxy-pentanoyl-ACP hydro-lyase (rxn05411), EC 4.2.1.0
   4-methyl-3-hydroxy-pentanoyl-ACP <-> H2O + 4-methyl-trans-pent-2-enoyl-ACP  (cytosol)
   Genes: peg.5401

434. 4-methyl-trans-pent-2-enoyl-ACP:NAD+ oxidoreductase (A-specific) (rxn05445), EC 1.3.1.0
   NADH + H+ + 4-methyl-trans-pent-2-enoyl-ACP -> NAD + 4-methyl-pentanoyl-ACP  (cytosol)
   Genes: peg.1440

435. 4-methyl-pentanoyl-ACP:malonyl-[acyl-carrier-protein] C-acyltransferase (decarboxylating) (rxn05413), EC 2.3.1.0
   H+ + Malonyl-acyl-carrierprotein- + 4-methyl-pentanoyl-ACP -> CO2 + ACP + 6-methyl-3-oxo-heptanoyl-ACP  (cytosol)
   Genes: peg.1397 and peg.1398

436. 6-methyl-3-oxo-heptanoyl-ACP:NADP+ oxidoreductase (rxn05414), EC 1.1.1.0
   NADPH + H+ + 6-methyl-3-oxo-heptanoyl-ACP <-> NADP + 6-methyl-3-hydroxy-heptanoyl-ACP  (cytosol)
   Genes: (peg.3614) or (peg.3965) or (peg.4202) or (peg.4809)

437. 6-methyl-3-hydroxy-heptanoyl-ACP hydro-lyase (rxn05415), EC 4.2.1.0
   6-methyl-3-hydroxy-heptanoyl-ACP <-> H2O + 6-methyl-trans-hept-2-enoyl-ACP  (cytosol)
   Genes: peg.5401

438. 6-methyl-trans-hept-2-enoyl-ACP:NAD+ oxidoreductase (A-specific) (rxn05446), EC 1.3.1.0
   NADH + H+ + 6-methyl-trans-hept-2-enoyl-ACP -> NAD + 6-methyl-heptanoyl-ACP  (cytosol)
   Genes: peg.1440

439. 6-methyl-heptanoyl-ACP:malonyl-[acyl-carrier-protein] C-acyltransferase (decarboxylating) (rxn05417), EC 2.3.1.0
   H+ + Malonyl-acyl-carrierprotein- + 6-methyl-heptanoyl-ACP -> CO2 + ACP + 8-methyl-3-oxo-nonanoyl-ACP  (cytosol)
   Genes: peg.1397 and peg.1398

440. 8-methyl-3-oxo-nonanoyl-ACP:NADP+ oxidoreductase (rxn05418), EC 1.1.1.0
   NADPH + H+ + 8-methyl-3-oxo-nonanoyl-ACP <-> NADP + 8-methyl-3-hydroxy-nonanoyl-ACP  (cytosol)
   Genes: (peg.3614) or (peg.3965) or (peg.4202) or (peg.4809)

441. 8-methyl-3-hydroxy-nonanoyl-ACP hydro-lyase (rxn05419), EC 4.2.1.0
   8-methyl-3-hydroxy-nonanoyl-ACP <-> H2O + 8-methyl-trans-non-2-enoyl-ACP  (cytosol)
   Genes: peg.5401

442. 8-methyl-trans-non-2-enoyl-ACP:NAD+ oxidoreductase (A-specific) (rxn05447), EC 1.3.1.0
   NADH + H+ + 8-methyl-trans-non-2-enoyl-ACP -> NAD + 8-methyl-nonanoyl-ACP  (cytosol)
   Genes: peg.1440

443. 8-methyl-nonanoyl-ACP:malonyl-[acyl-carrier-protein] C-acyltransferase (decarboxylating) (rxn05421), EC 2.3.1.0
   H+ + Malonyl-acyl-carrierprotein- + 8-methyl-nonanoyl-ACP -> CO2 + ACP + 10-methyl-3-oxo-undecanoyl-ACP  (cytosol)
   Genes: peg.1397 and peg.1398

444. 10-methyl-3-oxo-undecanoyl-ACP:NADP+ oxidoreductase (rxn05422), EC 1.1.1.0
   NADPH + H+ + 10-methyl-3-oxo-undecanoyl-ACP <-> NADP + 10-methyl-3-hydroxy-undecanoyl-ACP  (cytosol)
   Genes: (peg.3614) or (peg.3965) or (peg.4202) or (peg.4809)

445. 10-methyl-3-hydroxy-undecanoyl-ACP hydro-lyase (rxn05423), EC 4.2.1.0
   10-methyl-3-hydroxy-undecanoyl-ACP <-> H2O + 10-methyl-trans-undec-2-enoyl-ACP  (cytosol)
   Genes: peg.5401

446. 10-methyl-trans-undec-2-enoyl-ACP:NAD+ oxidoreductase (A-specific) (rxn05448), EC 1.3.1.0
   NADH + H+ + 10-methyl-trans-undec-2-enoyl-ACP -> NAD + 10-methyl-undecanoyl-ACP  (cytosol)
   Genes: peg.1440

447. 10-methyl-undecanoyl-ACP:malonyl-[acyl-carrier-protein] C-acyltransferase (decarboxylating) (rxn05425), EC 2.3.1.0
   H+ + Malonyl-acyl-carrierprotein- + 10-methyl-undecanoyl-ACP -> CO2 + ACP + 12-methyl-3-oxo-tridecanoyl-ACP  (cytosol)
   Genes: peg.1397 and peg.1398

448. 12-methyl-3-oxo-tridecanoyl-ACP:NADP+ oxidoreductase (rxn05426), EC 1.1.1.0
   NADPH + H+ + 12-methyl-3-oxo-tridecanoyl-ACP <-> NADP + 12-methyl-3-hydroxy-tridecanoyl-ACP  (cytosol)
   Genes: (peg.3614) or (peg.3965) or (peg.4202) or (peg.4809)

449. 12-methyl-3-hydroxy-tridecanoyl-ACP hydro-lyase (rxn05427), EC 4.2.1.0
   12-methyl-3-hydroxy-tridecanoyl-ACP <-> H2O + 12-methyl-trans-tridec-2-enoyl-ACP  (cytosol)
   Genes: peg.5401

450. 12-methyl-trans-tridec-2-enoyl-ACP:NAD+ oxidoreductase (A-specific) (rxn05449), EC 1.3.1.0
   NADH + H+ + 12-methyl-trans-tridec-2-enoyl-ACP -> NAD + 12-methyl-tridecanoyl-ACP  (cytosol)
   Genes: peg.1440

451. 12-methyl-tridecanoyl-ACP:malonyl-[acyl-carrier-protein] C-acyltransferase (decarboxylating) (rxn05429), EC 2.3.1.0
   H+ + Malonyl-acyl-carrierprotein- + 12-methyl-tridecanoyl-ACP -> CO2 + ACP + 14-methyl-3-oxo-pentadecanoyl-ACP  (cytosol)
   Genes: peg.1397 and peg.1398

452. 14-methyl-3-oxo-pentadecanoyl-ACP:NADP+ oxidoreductase (rxn05430), EC 1.1.1.0
   NADPH + H+ + 14-methyl-3-oxo-pentadecanoyl-ACP <-> NADP + 14-methyl-3-hydroxy-pentadecanoyl-ACP  (cytosol)
   Genes: (peg.3614) or (peg.3965) or (peg.4202) or (peg.4809)

453. 14-methyl-3-hydroxy-pentadecanoyl-ACP hydro-lyase (rxn05431), EC 4.2.1.0
   14-methyl-3-hydroxy-pentadecanoyl-ACP <-> H2O + 14-methyl-trans-pentadec-2-enoyl-ACP  (cytosol)
   Genes: peg.5401

454. 14-methyl-trans-pentadec-2-enoyl-ACP:NAD+ oxidoreductase (A-specific) (rxn05450), EC 1.3.1.0
   NADH + H+ + 14-methyl-trans-pentadec-2-enoyl-ACP -> NAD + 14-methyl-pentadecanoyl-ACP  (cytosol)
   Genes: peg.1440

455. Indole-3-acetamide amidohydrolase (rxn02222), EC 3.5.1.4
   H2O + Indole-3-acetamide -> NH3 + Indoleacetate  (cytosol)
   Genes: peg.4222

456. D-Glucose-ABC transport (rxn05147), EC 7.5.2.-
   H2O [cytosol] + ATP [cytosol] + D-Glucose [extracellular] -> ADP [cytosol] + Phosphate [cytosol] + D-Glucose [cytosol] + H+ [cytosol]
   Genes: peg.4201

457. FACOAL170(ISO) (rxn05252), EC 6.2.1.3
   ATP + CoA + H+ + fa11 -> PPi + AMP + fa11coa  (cytosol)
   Genes: (peg.3685) or (peg.4703)

458. Heme O synthase (rxn08707), EC 2.5.1.-
   H2O + Heme + Farnesyldiphosphate <-> PPi + hemeO  (cytosol)
   Genes: peg.4127

459. L-Arabinose-ABC transport (rxn05173)
   H2O [cytosol] + ATP [cytosol] + L-Arabinose [extracellular] -> ADP [cytosol] + Phosphate [cytosol] + H+ [cytosol] + L-Arabinose [cytosol]
   Genes: peg.4201

460. L-Arabitol:NADP+ 1-oxidoreductase (rxn01291), EC 1.1.1.21
   NADP + L-Lyxitol <-> NADPH + H+ + L-Arabinose  (cytosol)
   Genes: (peg.3463) or (peg.4286) or (peg.495) or (peg.5219)

461. Dipeptide transport via ABC system (met-ala) (rxn05536), EC 3.A.1.5.-
   H2O [cytosol] + ATP [cytosol] + met-L-ala-L [extracellular] -> ADP [cytosol] + Phosphate [cytosol] + H+ [cytosol] + met-L-ala-L [cytosol]
   Genes: (peg.1156) or (peg.1403 and peg.1404 and peg.1405 and peg.1406 and peg.1407) or (peg.2178) or (peg.4677 and peg.4678) or (peg.526) or (peg.922 and peg.924)

462. L-Glutamine-ABC transport (rxn05155), EC 3.6.3.21, 7.4.2.1
   H2O [cytosol] + ATP [cytosol] + L-Glutamine [extracellular] -> ADP [cytosol] + Phosphate [cytosol] + L-Glutamine [cytosol] + H+ [cytosol]
   Genes: (peg.648) or (peg.906 and peg.907 and peg.908 and peg.909)

463. L-Valine-ABC transport (rxn05168), EC 3.6.3.22
   H2O [cytosol] + ATP [cytosol] + L-Valine [extracellular] -> ADP [cytosol] + Phosphate [cytosol] + H+ [cytosol] + L-Valine [cytosol]
   Genes: peg.2075 and peg.2077 and peg.2078 and peg.2079 and peg.2080

464. L-valine transport in via proton symport (rxn05669)
   H+ [extracellular] + L-Valine [extracellular] <-> H+ [cytosol] + L-Valine [cytosol]
   Genes: (peg.1056) or (peg.1650) or (peg.2198) or (peg.3197) or (peg.4729) or (peg.953)

465. Dipeptide transport via ABC system (ala-leu) (rxn05544), EC 3.6.3.23, 3.A.1.5.-
   H2O [cytosol] + ATP [cytosol] + Ala-Leu [extracellular] -> ADP [cytosol] + Phosphate [cytosol] + H+ [cytosol] + Ala-Leu [cytosol]
   Genes: (peg.1156) or (peg.1403 and peg.1404 and peg.1405 and peg.1406 and peg.1407) or (peg.2178) or (peg.4677 and peg.4678) or (peg.526) or (peg.922 and peg.924)

466. Deoxyribose transport via ABC system (rxn05549), EC 3.6.3.17
   H2O [cytosol] + ATP [cytosol] + Thyminose [extracellular] -> ADP [cytosol] + Phosphate [cytosol] + H+ [cytosol] + Thyminose [cytosol]
   Genes: peg.930 and peg.931 and peg.932 and peg.933

467. Betaine-ABC transport (rxn05181), EC 3.A.1.12.-
   H2O [cytosol] + ATP [cytosol] + BET [extracellular] -> ADP [cytosol] + Phosphate [cytosol] + H+ [cytosol] + BET [cytosol]
   Genes: (peg.2400 and peg.2401) or (peg.2869 and peg.2870 and peg.2871)

468. betaine (glycine betaine) transport in/out via proton symport (rxn05579), EC 2.A.1.6.-
   H+ [extracellular] + BET [extracellular] <-> H+ [cytosol] + BET [cytosol]
   Genes: (peg.5376) or (peg.825)

469. magnesium transport in/out via permease (no H+) (rxn05616), EC 1.A.35.-.-
   Mg_Mg [extracellular] -> Mg_Mg [cytosol]
   Genes: peg.4273

470. 2,3-Dihydroxy-3-methylbutanoate:NADP+ oxidoreductase (isomerizing) (rxn02186), EC 1.1.1.86
   NADPH + H+ + ALCTT <-> NADP + 2,3-Dihydroxy-isovalerate  (cytosol)
   Genes: (peg.1611) or (peg.2004)

471. Gly-Cys ABC transporters (rxn12848), EC 3.A.1.5.-
   H2O [cytosol] + ATP [cytosol] + Gly-Cys [extracellular] -> ADP [cytosol] + Phosphate [cytosol] + Gly-Cys [cytosol]
   Genes: (peg.1156) or (peg.1403 and peg.1404 and peg.1405 and peg.1406 and peg.1407) or (peg.2178) or (peg.4677 and peg.4678) or (peg.526) or (peg.922 and peg.924)

472. L-methionine R-oxide transport via ABC system (rxn05614)
   H2O [cytosol] + ATP [cytosol] + L-methionine R-oxide [extracellular] -> ADP [cytosol] + Phosphate [cytosol] + H+ [cytosol] + L-methionine R-oxide [cytosol]
   Genes: (peg.473) or (peg.474) or (peg.475) or (peg.5134 and peg.5135 and peg.5136 and peg.5137) or (peg.597 and peg.598 and peg.599)

473. iron (III) dicitrate transport via ABC system (rxn05557)
   H2O [cytosol] + ATP [cytosol] + 2 Citrate [extracellular] + fe3 [extracellular] -> ADP [cytosol] + Phosphate [cytosol] + H+ [cytosol] + 2 Citrate [cytosol] + fe3 [cytosol]
   Genes: (peg.3848 and peg.3850) or (peg.883 and peg.884)

474. Fe(II):oxygen oxidoreductase (rxn00056), EC 1.16.3.1
   O2 + 4 H+ + 4 Fe2+ <-> 2 H2O + 4 fe3  (cytosol)
   Genes: (peg.2152) or (peg.5203)

475. L-Leucine-ABC transport (rxn05161), EC 3.6.3.22
   H2O [cytosol] + ATP [cytosol] + L-Leucine [extracellular] -> ADP [cytosol] + Phosphate [cytosol] + H+ [cytosol] + L-Leucine [cytosol]
   Genes: peg.2075 and peg.2077 and peg.2078 and peg.2079 and peg.2080

476. isopentadecanoyl-lipoteichoic acid synthesis (n=24), unlinked, D-alanine substituted (rxn10322)
   24 ATP + 24 D-Alanine + Isopentadecanoyllipoteichoic acid (n=24), linked, unsubstituted -> 24 PPi + 24 AMP + Isopentadecanoyllipoteichoic acid (n=24), linked, D-alanine substituted  (cytosol)
   Genes: peg.1579

477. ATP:lipoate adenylyltransferase (rxn07584), EC 2.7.7.63
   ATP + H+ + Lipoate <-> PPi + Lipoyl-AMP  (cytosol)
   Genes: (peg.4393) or (peg.5519)

478. Hypoxanthine ion-coupled transport (rxn05201)
   H+ [extracellular] + HYXN [extracellular] <-> H+ [cytosol] + HYXN [cytosol]
   Genes: (peg.1008) or (peg.558) or (peg.957)

479. 2',3'-Cyclic GMP 3'-nucleotidohydrolase (rxn03483), EC 3.1.4.16
   H2O + 2',3'-Cyclic GMP -> Gp  (cytosol)
   Genes: peg.4312

480. NCAIR synthetase and NCAIR mutase (rxn05229)
   ATP + H2CO3 + AIR -> ADP + Phosphate + H+ + 5'-Phosphoribosyl-4-carboxy-5-aminoimidazole  (cytosol)
   Genes: peg.574 and peg.575

481. ATP synthase (four protons for one ATP) (rxn10042), EC 3.6.3.14, 7.1.2.2
   ADP [cytosol] + Phosphate [cytosol] + 4 H+ [extracellular] <-> H2O [cytosol] + ATP [cytosol] + 3 H+ [cytosol]
   Genes: (peg.1201) or (peg.3439) or (peg.4949) or (peg.5438 and peg.5439 and peg.5440 and peg.5441 and peg.5442 and peg.5443 and peg.5444 and peg.5445 and peg.5446)

482. arsenobetaine transport in via proton symport (rxn05505)
   H+ [extracellular] + ARSENOBETAINE [extracellular] <-> H+ [cytosol] + ARSENOBETAINE [cytosol]
   Genes: (peg.5376) or (peg.825)

483. ATP:Sedoheptulose 7-phosphate 1-phosphotransferase (rxn01343), EC 2.7.1.11
   ATP + Sedoheptulose7-phosphate <-> ADP + Sedoheptulose 1,7-bisphosphate  (cytosol)
   Genes: peg.4781

484. Imidazole acetaldehyde:NAD+ oxidoreductase (rxn02853), EC 1.2.1.3
   H2O + NAD + Imidazole acetaldehyde <-> NADH + 2 H+ + 4-Imidazoleacetate  (cytosol)
   Genes: (peg.1500) or (peg.3613)

485. SERt2 (rxn05307), EC 2.A.42.-.-
   L-Serine [extracellular] + H+ [extracellular] <-> L-Serine [cytosol] + H+ [cytosol]
   Genes: (peg.3329) or (peg.3468)

486. INSt2r (rxn05316)
   H+ [extracellular] + Inosine [extracellular] <-> H+ [cytosol] + Inosine [cytosol]
   Genes: (peg.2039) or (peg.3058)

487. Potassium ABC transporter (rxn10168), EC 3.6.3.10, 3.6.3.12, 7.2.2.d
   H2O [cytosol] + ATP [cytosol] + K+ [extracellular] -> ADP [cytosol] + Phosphate [cytosol] + H+ [cytosol] + K+ [cytosol]
   Genes: peg.1000 and peg.1001 and peg.1002

488. Fe(III)dicitrate-ABC transport (rxn05189), EC 3.6.3.34, 7.2.2.r
   H2O [cytosol] + ATP [cytosol] + Fe(III)dicitrate [extracellular] -> ADP [cytosol] + Phosphate [cytosol] + H+ [cytosol] + Fe(III)dicitrate [cytosol]
   Genes: (peg.3850) or (peg.883 and peg.884)

489. methanesulfonate transport via ABC system (rxn05621)
   H2O [cytosol] + ATP [cytosol] + methanesulfonate [extracellular] -> ADP [cytosol] + Phosphate [cytosol] + H+ [cytosol] + methanesulfonate [cytosol]
   Genes: peg.2990 and peg.2991 and peg.2992

490. FMNH2-dependent monooxygenase (methanesulfonate) (rxn08468), EC 1.14.14.34
   O2 + FMNH2 + methanesulfonate -> H2O + FMN + Formaldehyde + Sulfite  (cytosol)
   Genes: peg.2989

491. Orthophosphate-ABC transport (rxn05145), EC 3.6.3.27, 3.A.1.7.-, 7.3.2.1
   H2O [cytosol] + ATP [cytosol] + Phosphate [extracellular] <-> ADP [cytosol] + 2 Phosphate [cytosol] + H+ [cytosol]
   Genes: (peg.4452 and peg.4454 and peg.4455 and peg.4453) or (peg.976 and peg.977 and peg.978)

492. 3-Oxooctodecanoyl-ACP:malonyl-[acyl-carrier-protein] C-acyltransferase (decarboxylating) (rxn05460), EC 2.3.1.0
   H+ + hexadecanoyl-acp + Malonyl-acyl-carrierprotein- -> CO2 + ACP + 3-Oxooctodecanoyl-ACP  (cytosol)
   Genes: peg.1397 and peg.1398

493. 3-Hydroxyoctodecanoyl-ACP:NADP+ oxidoreductase (rxn05461), EC 1.1.1.0
   NADPH + H+ + 3-Oxooctodecanoyl-ACP <-> NADP + 3-Hydroxyoctodecanoyl-ACP  (cytosol)
   Genes: (peg.3614) or (peg.3965) or (peg.4202) or (peg.4809)

494. trans-Octodec-2-enoyl-ACP hydro-lyase (rxn05462), EC 4.2.1.0
   3-Hydroxyoctodecanoyl-ACP <-> H2O + trans-Octodec-2-enoyl-ACP  (cytosol)
   Genes: peg.5401

495. trans-Octodec-2-enoyl-ACP:NAD+ oxidoreductase (A-specific) (rxn05464), EC 1.3.1.0
   NADH + H+ + trans-Octodec-2-enoyl-ACP -> NAD + Octodecanoyl-ACP  (cytosol)
   Genes: peg.1440

496. iron (II) transport via ABC system (rxn05555)
   H2O [cytosol] + ATP [cytosol] + Fe2+ [extracellular] -> ADP [cytosol] + Phosphate [cytosol] + H+ [cytosol] + Fe2+ [cytosol]
   Genes: peg.4989

497. (S)-3-Hydroxytetradecanoyl-CoA hydro-lyase (rxn03241), EC 4.2.1.17
   (S)-3-Hydroxytetradecanoyl-CoA <-> H2O + (2E)-Tetradecenoyl-CoA  (cytosol)
   Genes: peg.4701

498. acyl-CoA dehydrogenase (tetradecanoyl-CoA) (rxn10014), EC 1.3.99.3
   NADH + H+ + (2E)-Tetradecenoyl-CoA -> NAD + Myristoyl-CoA  (cytosol)
   Genes: peg.5476

499. palmitoyl-lipoteichoic acid synthesis (n=24), unlinked, D-alanine substituted (rxn10316)
   24 ATP + 24 D-Alanine + Palmitoyllipoteichoic acid (n=24), linked, unsubstituted -> 24 PPi + 24 AMP + Palmitoyllipoteichoic acid (n=24), linked, D-alanine substituted  (cytosol)
   Genes: peg.1579

500. arsenite transporter via uniport (rxn05507)
   Arsenite [cytosol] <-> Arsenite [extracellular]
   Genes: peg.3207

501. Gly-Try ABC transporters (rxn12851), EC 3.A.1.5.-
   H2O [cytosol] + ATP [cytosol] + Gly-Tyr [extracellular] -> ADP [cytosol] + Phosphate [cytosol] + Gly-Tyr [cytosol]
   Genes: (peg.1156) or (peg.1403 and peg.1404 and peg.1405 and peg.1406 and peg.1407) or (peg.2178) or (peg.4677 and peg.4678) or (peg.526) or (peg.922 and peg.924)

502. isohexadecanoyl-lipoteichoic acid synthesis (n=24), unlinked, D-alanine substituted (rxn10324)
   24 ATP + 24 D-Alanine + Isohexadecanoyllipoteichoic acid (n=24), linked, unsubstituted -> 24 PPi + 24 AMP + Isohexadecanoyllipoteichoic acid (n=24), linked, D-alanine substituted  (cytosol)
   Genes: peg.1579

503. NADH dehydrogenase (ubiquinone-8 & 3.5 protons) (rxn10122), EC 1.6.5.3
   NADH [cytosol] + 4.5 H+ [cytosol] + Ubiquinone-8 [cytosol] <-> NAD [cytosol] + 3.5 H+ [extracellular] + Ubiquinol-8 [cytosol]
   Genes: peg.5424 and peg.5425 and peg.5426 and peg.5427 and peg.5428 and peg.5429 and peg.5430 and peg.5431 and peg.5432 and peg.5433 and peg.5434

504. Cytidine ion-coupled transport (rxn05198)
   H+ [extracellular] + Cytidine [extracellular] <-> H+ [cytosol] + Cytidine [cytosol]
   Genes: (peg.2039) or (peg.3058)

505. ITP:cytidine 5'-phosphotransferase (rxn00707), EC 2.7.1.48
   ITP + Cytidine <-> CMP + IDP  (cytosol)
   Genes: peg.1704

506. FACOAL140(ISO) (rxn05247), EC 6.2.1.3
   ATP + CoA + H+ + fa1 -> PPi + AMP + fa1coa  (cytosol)
   Genes: (peg.3685) or (peg.4703)

507. rxn04454, EC 4.1.99.-
   Isochorismate -> Pyruvate + SALC  (cytosol)
   Genes: peg.4391

508. deoxyguanosine transport in via proton symport (rxn09688)
   H+ [extracellular] + Deoxyguanosine [extracellular] <-> H+ [cytosol] + Deoxyguanosine [cytosol]
   Genes: (peg.2039) or (peg.3058)

509. Isethionate transport via ABC system (rxn05594)
   H2O [cytosol] + ATP [cytosol] + Isethionate [extracellular] -> ADP [cytosol] + Phosphate [cytosol] + H+ [cytosol] + Isethionate [cytosol]
   Genes: peg.2990 and peg.2991 and peg.2992

510. FMNH2-dependent monooxygenase (rxn08467), EC 1.14.14.5
   O2 + FMNH2 + Isethionate -> H2O + FMN + Sulfite + Glycolaldehyde  (cytosol)
   Genes: peg.2989

511. glycolaldehyde:NAD+ oxidoreductase (rxn00979), EC 1.2.1.21
   H2O + NAD + Glycolaldehyde <-> NADH + 2 H+ + Glycolate  (cytosol)
   Genes: GAPFILLING

512. (S)-2-Hydroxy-acid:oxygen 2-oxidoreductase (rxn00333), EC 1.1.3.15
   O2 + Glycolate -> H2O2 + Glyoxalate  (cytosol)
   Genes: peg.1510 and peg.1511

513. 2-oxoglutarate transport in via proton symport (rxn05493), EC 2.A.1.6.-
   2-Oxoglutarate [extracellular] + H+ [extracellular] <-> 2-Oxoglutarate [cytosol] + H+ [cytosol]
   Genes: (peg.1164) or (peg.2617)

514. chlorideion transport out via diffusion (rxn10473)
   Cl- [extracellular] <-> Cl- [cytosol]
   Genes: peg.5539

515. Biotin ABC transporter (rxn05223)
   H2O [cytosol] + ATP [cytosol] + BIOT [extracellular] -> ADP [cytosol] + Phosphate [cytosol] + H+ [cytosol] + BIOT [cytosol]
   Genes: (peg.3686) or (peg.5070)

516. NADH dehydrogenase (ubiquinone-8 ) (rxn08975), EC 1.6.5.2, 1.6.5.3, 1.6.5.9
   NADH + H+ + Ubiquinone-8 -> NAD + Ubiquinol-8  (cytosol)
   Genes: (peg.1471) or (peg.3227) or (peg.5079) or (peg.5090) or (peg.5223)

517. Dipeptide transport via ABC system (gly-glu) (rxn05534)
   H2O [cytosol] + ATP [cytosol] + gly-glu-L [extracellular] -> ADP [cytosol] + Phosphate [cytosol] + H+ [cytosol] + gly-glu-L [cytosol]
   Genes: (peg.1156) or (peg.1403 and peg.1404 and peg.1405 and peg.1406 and peg.1407) or (peg.2178) or (peg.4677 and peg.4678) or (peg.526) or (peg.922 and peg.924)

518. Spermidine-ABC transport (rxn05175), EC 3.6.3.31
   H2O [cytosol] + ATP [cytosol] + Spermidine [extracellular] -> ADP [cytosol] + Phosphate [cytosol] + H+ [cytosol] + Spermidine [cytosol]
   Genes: peg.1501 and peg.1502 and peg.1503 and peg.1504

519. manganese transport in via proton symport (rxn05618), EC 2.A.55.-.-
   Mn2+ [extracellular] + H+ [extracellular] -> Mn2+ [cytosol] + H+ [cytosol]
   Genes: peg.2030

520. formate transport in via proton symport (rxn05559)
   Formate [extracellular] + H+ [extracellular] <-> Formate [cytosol] + H+ [cytosol]
   Genes: (peg.3627) or (peg.3841)

521. Formate:NAD+ oxidoreductase (rxn00371), EC 1.2.1.2
   NAD + Formate -> NADH + CO2  (cytosol)
   Genes: (peg.3630) or (peg.3633) or (peg.858 and peg.859)

522. Urea-1-carboxylate amidohydrolase (rxn00002), EC 3.5.1.54
   H2O + 3 H+ + Allophanate -> 2 CO2 + 2 NH3  (cytosol)
   Genes: peg.3157 and peg.3158

523. butanoate transport in via proton symport (rxn05683)
   H+ [extracellular] + Butyrate [extracellular] <-> H+ [cytosol] + Butyrate [cytosol]
   Genes: peg.3376

524. Manganese-ABC transport (rxn05149), EC 3.6.3.35, 3.A.1.15.-, 7.2.2.c
   H2O [cytosol] + ATP [cytosol] + Mn2+ [extracellular] -> ADP [cytosol] + Phosphate [cytosol] + Mn2+ [cytosol] + H+ [cytosol]
   Genes: peg.3233 and peg.3234 and peg.3235

525. molybdate transport via ABC system (rxn05619), EC 3.6.3.29, 3.A.1.8.-
   H2O [cytosol] + ATP [cytosol] + Molybdate [extracellular] -> ADP [cytosol] + Phosphate [cytosol] + H+ [cytosol] + Molybdate [cytosol]
   Genes: peg.500 and peg.502

526. sulfoacetate transport via ABC system (rxn05656)
   H2O [cytosol] + ATP [cytosol] + Sulfoacetate [extracellular] -> ADP [cytosol] + Phosphate [cytosol] + H+ [cytosol] + Sulfoacetate [cytosol]
   Genes: peg.2990 and peg.2991 and peg.2992

527. FMNH2-dependent monooxygenase (sulfoacetate) (rxn08471)
   O2 + FMNH2 + Sulfoacetate -> H2O + Glyoxalate + FMN + Sulfite  (cytosol)
   Genes: peg.2989

528. (S)-3-Hydroxyhexadecanoyl-CoA:NAD+ oxidoreductase (rxn03239), EC 1.1.1.35
   NAD + (S)-3-Hydroxyhexadecanoyl-CoA <-> NADH + H+ + 3-Oxopalmitoyl-CoA  (cytosol)
   Genes: peg.5478

529. Uridine ion-coupled transport (rxn05199)
   H+ [extracellular] + Uridine [extracellular] <-> H+ [cytosol] + Uridine [cytosol]
   Genes: (peg.2039) or (peg.3058)

530. Uridine:orthophosphate ribosyltransferase (rxn01366), EC 2.4.2.3
   Phosphate + H+ + Uridine <-> Uracil + Ribose 1-phosphate  (cytosol)
   Genes: (peg.2040) or (peg.4274)

531. Uracil ion-coupled transport (rxn05197), EC 2.A.40.-.-
   H+ [extracellular] + Uracil [extracellular] <-> H+ [cytosol] + Uracil [cytosol]
   Genes: peg.4004

532. Nicotinate D-ribonucleoside:orthophosphate ribosyltransferase (rxn01647), EC 2.4.2.1
   Phosphate + Nicotinate D-ribonucleoside <-> Niacin + Ribose 1-phosphate  (cytosol)
   Genes: (peg.1671) or (peg.4275)

533. N-Ribosylnicotinamide:orthophosphate ribosyltransferase (rxn01646), EC 2.4.2.1
   Phosphate + N-Ribosylnicotinamide <-> Nicotinamide + Ribose 1-phosphate  (cytosol)
   Genes: (peg.1671) or (peg.4275)

534. sn-Glycerol ABC transport (rxn05158), EC 3.6.3.20, 7.6.2.j
   H2O [cytosol] + ATP [cytosol] + Glycerol-3-phosphate [extracellular] -> ADP [cytosol] + Phosphate [cytosol] + H+ [cytosol] + Glycerol-3-phosphate [cytosol]
   Genes: peg.836 and peg.837 and peg.838 and peg.839

535. potassium transport out via proton antiport (rxn05596), EC 2.A.37.-.-
   H+ [extracellular] + K+ [cytosol] <-> H+ [cytosol] + K+ [extracellular]
   Genes: (peg.1525) or (peg.4161)

536. (S)-Hydroxyoctanoyl-CoA:NAD+ oxidoreductase (rxn03246), EC 1.1.1.35
   NAD + (S)-Hydroxyoctanoyl-CoA <-> NADH + H+ + 3-Oxooctanoyl-CoA  (cytosol)
   Genes: peg.5478

537. 4-Nitrophenyl phosphate phosphohydrolase (rxn02166), EC 3.1.3.1
   H2O + 4-Nitrophenyl phosphate -> Phosphate + H+ + PNP  (cytosol)
   Genes: (peg.3067) or (peg.4530)

538. FACOAL150(anteiso) (rxn05248), EC 6.2.1.3
   ATP + CoA + H+ + fa4 -> PPi + AMP + fa4coa  (cytosol)
   Genes: (peg.3685) or (peg.4703)

539. (S)-3-hydroxyacyl-CoA:NAD+ oxidoreductase (rxn04750), EC 1.1.1.35
   NAD + (3S)-3-Hydroxyadipyl-CoA <-> NADH + H+ + 3-Oxoadipyl-CoA  (cytosol)
   Genes: peg.5478

540. (S)-3-Hydroxydodecanoyl-CoA:NAD+ oxidoreductase (rxn03242), EC 1.1.1.35
   NAD + (S)-3-Hydroxydodecanoyl-CoA <-> NADH + H+ + 3-Oxododecanoyl-CoA  (cytosol)
   Genes: peg.5478

541. 4-Aminobutyraldehyde:NAD+ oxidoreductase (rxn01459), EC 1.2.1.3
   H2O + NADP + 4-Aminobutanal <-> NADPH + 2 H+ + GABA  (cytosol)
   Genes: (peg.1500) or (peg.3613)

542. 4-aminobutanal:NAD+ 1-oxidoreductase (rxn01851), EC 1.2.1.3
   H2O + NAD + 4-Aminobutanal <-> NADH + 2 H+ + GABA  (cytosol)
   Genes: (peg.1500) or (peg.3613)

543. 4-aminobutyrate transport in via proton symport (rxn05564)
   H+ [extracellular] + GABA [extracellular] <-> H+ [cytosol] + GABA [cytosol]
   Genes: peg.3837

544. Dipeptide transport via ABC system (cgly) (rxn05539), EC 3.6.3.23, 3.A.1.5.-
   H2O [cytosol] + ATP [cytosol] + Cys-Gly [extracellular] -> ADP [cytosol] + Phosphate [cytosol] + H+ [cytosol] + Cys-Gly [cytosol]
   Genes: (peg.1156) or (peg.1403 and peg.1404 and peg.1405 and peg.1406 and peg.1407) or (peg.2178) or (peg.4677 and peg.4678) or (peg.526) or (peg.922 and peg.924)

545. rxn00449, EC 1.1.3.8
   L-Ascorbate + H+ <-> L-xylo-Hexulonolactone  (cytosol)
   Genes: peg.942

546. menauinol oxidase (7:2 protons) (rxn10046)
   0.5 O2 [cytosol] + 4 H+ [cytosol] + mql7 [cytosol] -> H2O [cytosol] + 4 H+ [extracellular] + Menaquinone 7 [cytosol]
   Genes: peg.963 and peg.964 and peg.965 and peg.966

547. cytochrome-c reductase (menaquinol 7: 3 protons) (rxn10044), EC 1.10.2.2
   H+ [cytosol] + 2 Cytochrome c3+ [cytosol] + mql7 [cytosol] <-> 3 H+ [extracellular] + 2 Cytochrome c2+ [cytosol] + Menaquinone 7 [cytosol]
   Genes: peg.1729 and peg.1730 and peg.1731

548. cytochrome-c oxidase (H+/e- = 2) (rxn10043), EC 1.9.3.1
   0.5 O2 [cytosol] + 6 H+ [cytosol] + 2 Cytochrome c2+ [cytosol] <-> H2O [cytosol] + 4 H+ [extracellular] + 2 Cytochrome c3+ [cytosol]
   Genes: peg.4123 and peg.4124 and peg.4125 and peg.4126

549. Arsenate transporter (rxn05506)
   Arsenate [cytosol] -> Arsenate [extracellular]
   Genes: peg.3207

550. palmitoyl-lipoteichoic acid synthesis (n=24), linked, N-acetylglucosamine substituted (rxn10307), EC 2.7.8.-
   24 UDP-N-acetylglucosamine + Palmitoyllipoteichoic acid (n=24), linked, unsubstituted <-> 24 UDP + Palmitoyllipoteichoic acid (n=24), linked, N-acetyl-D-glucosamine  (cytosol)
   Genes: peg.5337

551. myristoyl-lipoteichoic acid synthesis (n=24), linked, N-acetylglucosamine substituted (rxn10308), EC 2.7.8.-
   24 UDP-N-acetylglucosamine + Myristoyllipoteichoic acid (n=24), linked, unsubstituted <-> 24 UDP + Myristoyllipoteichoic acid (n=24), linked, N-acetyl-D-glucosamine  (cytosol)
   Genes: peg.5337

552. FACOAL150(ISO) (rxn05249), EC 6.2.1.3
   ATP + CoA + H+ + fa3 -> PPi + AMP + fa3coa  (cytosol)
   Genes: (peg.3685) or (peg.4703)

553. Crotono-betaine ABC transport (rxn05192)
   H2O [cytosol] + ATP [cytosol] + crotonobetaine [extracellular] -> ADP [cytosol] + Phosphate [cytosol] + H+ [cytosol] + crotonobetaine [cytosol]
   Genes: (peg.2401) or (peg.2869 and peg.2870 and peg.2871)

554. rxn03931, EC 3.7.1.-
   H2O + DKDI -> H+ + DKH  (cytosol)
   Genes: peg.2621

555. Thymidine ion-coupled transport (rxn05200)
   H+ [extracellular] + Thymidine [extracellular] <-> H+ [cytosol] + Thymidine [cytosol]
   Genes: (peg.2039) or (peg.3058)

556. 4-oxalocrotonate tautomerase (rxn02788), EC 5.3.2.-
   2-Hydroxymuconate <-> 4-Oxalocrotonate  (cytosol)
   Genes: (peg.3465) or (peg.5511)

557. trans,trans-Farnesyl-diphosphate:isopentenyl-diphosphate (rxn01486), EC 2.5.1.29
   Isopentenyldiphosphate + Farnesyldiphosphate -> PPi + Geranylgeranyl diphosphate  (cytosol)
   Genes: peg.1719 and peg.1721

558. GGTT (rxn05287), EC 2.5.1.81
   Isopentenyldiphosphate + Geranylgeranyl diphosphate -> PPi + pendp  (cytosol)
   Genes: peg.1719 and peg.1721

559. PPTT (rxn03892), EC 2.5.1.33
   Isopentenyldiphosphate + pendp -> PPi + all-trans-Hexaprenyl diphosphate  (cytosol)
   Genes: peg.1719 and peg.1721

560. trans-hexaprenyltranstransferase (rxn03891), EC 2.5.1.30
   Isopentenyldiphosphate + all-trans-Hexaprenyl diphosphate -> PPi + all-trans-Heptaprenyl diphosphate  (cytosol)
   Genes: peg.1719 and peg.1721

561. rxn12008, EC 2.5.1.-
   Isopentenyldiphosphate + all-trans-Heptaprenyl diphosphate -> PPi + Farnesylfarnesylgeraniol  (cytosol)
   Genes: INITIALGAPFILLING

562. 1,4-dihydroxy-2-naphthoate octaprenyltransferase (rxn08333), EC 2.5.1.74
   H+ + 1-4-Dihydroxy-2-naphthoate + Farnesylfarnesylgeraniol -> CO2 + PPi + 2-Demethylmenaquinol 8  (cytosol)
   Genes: peg.5033

563. Potassium uptake (rxn05206), EC 1.A.1.-.-
   K+ [extracellular] <-> K+ [cytosol]
   Genes: (peg.2387) or (peg.5606)

564. adenylate kinase (Inorganic triphosphate) (rxn10052), EC 2.7.4.3
   AMP + H+ + Triphosphate <-> ADP + PPi  (cytosol)
   Genes: peg.435

565. ethanesulfonate transport via ABC system (rxn05552)
   H2O [cytosol] + ATP [cytosol] + ethanesulfonate [extracellular] -> ADP [cytosol] + Phosphate [cytosol] + H+ [cytosol] + ethanesulfonate [cytosol]
   Genes: peg.2990 and peg.2991 and peg.2992

566. FMNH2-dependent monooxygenase (ethanesulfonate) (rxn08469)
   O2 + FMNH2 + ethanesulfonate -> H2O + FMN + Acetaldehyde + Sulfite  (cytosol)
   Genes: peg.2989